Tryptophan metabolism in Akkermansia sp. CAG:344
Subsystem of 1262691.0 (lanl/friendlyNets), a genome-scale metabolic model of Akkermansia sp. CAG:344. It holds 3 reactions and 2 genes.
The model file names no subsystems; reactions are grouped by the subsystem or pathway that their identifiers have in BiGG, VMH, KEGG or MetaCyc, so a group may be only a fragment of its pathway.

- H2O + L-Tryptophan -> NH3 + Pyruvate + indol in the cytosol. L-tryptophan indole-lyase (deaminating; pyruvate-forming) (EC 4.1.99.1), encoded by CDD95895.1.
- Indole-3-acetamide + H2O -> Indoleacetate + NH3 in the cytosol. Indole-3-acetamide amidohydrolase (EC 3.5.1.4), encoded by CDD93383.1.
- 2-Amino-3-carboxymuconate semialdehyde -> H2O + Quinolinate in the cytosol. rxn02989, no gene assigned.

Genes: CDD95895.1, CDD93383.1